# Peptidoglycan biosynthesis - Burkholderia pseudomallei A79A
KEGG pathway bpso00550
Organism: Burkholderia pseudomallei A79A (Prokaryotes > Bacteria > Betaproteobacteria > Burkholderia)
The steps and any description are KEGG's general ones. This genome's genes are matched to them by orthology.
Class: Metabolism > Glycan biosynthesis and metabolism

Peptidoglycan is a macromolecule made of long aminosugar strands cross-linked by short peptides. It forms the cell wall in bacteria surrounding the cytoplasmic membrane. The glycan strands are typically comprised of repeating N-acetylglucosamine (GlcNAc) and N-acetylmuramic acid (MurNAc) disaccharides. Each MurNAc is linked to a peptide of three to five amino acid residues. Disaccharide subunits are first assembled on the cytoplasmic side of the bacterial membrane on a polyisoprenoid anchor (lipid I and II). Polymerization of disaccharide subunits by transglycosylases and cross-linking of glycan strands by transpeptidases occur on the other side of the membrane. Bacterial cell wall biosynthesis inhibitors form a major class of antibiotics.

## Reactions
  UDP-N-acetyl-alpha-D-glucosamine => UDP-N-acetyl-3-(1-carboxyvinyl)-D-glucosamine. Phosphoenolpyruvate + UDP-N-acetyl-alpha-D-glucosamine <=> UDP-N-acetyl-3-(1-carboxyvinyl)-D-glucosamine + Orthophosphate (R00660, EC 2.5.1.7). Catalysed by UDP-N-acetylglucosamine 1-carboxyvinyltransferase: murA (X996_979), X996_4224.
  UDP-N-acetyl-3-(1-carboxyvinyl)-D-glucosamine => UDP-N-acetylmuramate. UDP-N-acetylmuramate + NAD+ <=> UDP-N-acetyl-3-(1-carboxyvinyl)-D-glucosamine + NADH + H+ (R03191, EC 1.3.1.98). Catalysed by UDP-N-acetylmuramate dehydrogenase: murB (X996_3334).
  UDP-N-acetylmuramate => UDP-N-acetylmuramoyl-L-alanine. ATP + UDP-N-acetylmuramate + L-Alanine <=> ADP + Orthophosphate + UDP-N-acetylmuramoyl-L-alanine (R03193, EC 6.3.2.8). Catalysed by UDP-N-acetylmuramate--alanine ligase: murC (X996_1110).
  UDP-N-acetylmuramoyl-L-alanine => UDP-N-acetylmuramoyl-L-alanyl-D-glutamate. ATP + UDP-N-acetylmuramoyl-L-alanine + D-Glutamate <=> ADP + Orthophosphate + UDP-N-acetylmuramoyl-L-alanyl-D-glutamate (R02783, EC 6.3.2.9). Catalysed by UDP-N-acetylmuramoylalanine--D-glutamate ligase: murD (X996_1107).
  UDP-N-acetylmuramoyl-L-alanyl-gamma-D-glutamyl-L-lysine + D-Alanyl-D-alanine => UDPMurNAc(oyl-L-Ala-D-gamma-Glu-L-Lys-D-Ala-D-Ala). ATP + UDP-N-acetylmuramoyl-L-alanyl-gamma-D-glutamyl-L-lysine + D-Alanyl-D-alanine <=> ADP + Orthophosphate + UDPMurNAc(oyl-L-Ala-D-gamma-Glu-L-Lys-D-Ala-D-Ala) (R04573, EC 6.3.2.10). Catalysed by UDP-N-acetylmuramoyl-tripeptide--D-alanyl-D-alanine ligase: murF (X996_1105).
  UDPMurNAc(oyl-L-Ala-D-gamma-Glu-L-Lys-D-Ala-D-Ala) + di-trans,poly-cis-Undecaprenyl phosphate => MurAc(oyl-L-Ala-D-gamma-Glu-L-Lys-D-Ala-D-Ala)-diphospho-undecaprenol. UDPMurNAc(oyl-L-Ala-D-gamma-Glu-L-Lys-D-Ala-D-Ala) + di-trans,poly-cis-Undecaprenyl phosphate <=> UMP + MurAc(oyl-L-Ala-D-gamma-Glu-L-Lys-D-Ala-D-Ala)-diphospho-undecaprenol (R05629, EC 2.7.8.13). Catalysed by phospho-N-acetylmuramoyl-pentapeptide-transferase: mraY (X996_1106).
  MurAc(oyl-L-Ala-D-gamma-Glu-L-Lys-D-Ala-D-Ala)-diphospho-undecaprenol => Undecaprenyl-diphospho-N-acetylmuramoyl-(N-acetylglucosamine)-L-alanyl-gamma-D-glutamyl-L-lysyl-D-alanyl-D-alanine. MurAc(oyl-L-Ala-D-gamma-Glu-L-Lys-D-Ala-D-Ala)-diphospho-undecaprenol + UDP-N-acetyl-alpha-D-glucosamine <=> Undecaprenyl-diphospho-N-acetylmuramoyl-(N-acetylglucosamine)-L-alanyl-gamma-D-glutamyl-L-lysyl-D-alanyl-D-alanine + UDP (R05662, EC 2.4.1.227). Catalysed by UDP-N-acetylglucosamine--N-acetylmuramyl-(pentapeptide) pyrophosphoryl-undecaprenol N-acetylglucosamine transferase: murG (X996_1109).
  UDP-N-acetylmuramoyl-L-alanyl-D-glutamate => UDP-N-acetylmuramoyl-L-alanyl-gamma-D-glutamyl-meso-2,6-diaminopimelate. ATP + UDP-N-acetylmuramoyl-L-alanyl-D-glutamate + meso-2,6-Diaminoheptanedioate <=> ADP + Orthophosphate + UDP-N-acetylmuramoyl-L-alanyl-gamma-D-glutamyl-meso-2,6-diaminopimelate (R02788, EC 6.3.2.13). Catalysed by UDP-N-acetylmuramoyl-L-alanyl-D-glutamate--2,6-diaminopimelate ligase: murE (X996_1104).
  UDP-N-acetylmuramoyl-L-alanyl-gamma-D-glutamyl-meso-2,6-diaminopimelate + D-Alanyl-D-alanine => UDP-N-acetylmuramoyl-L-alanyl-D-glutamyl-6-carboxy-L-lysyl-D-alanyl-D-alanine. ATP + UDP-N-acetylmuramoyl-L-alanyl-gamma-D-glutamyl-meso-2,6-diaminopimelate + D-Alanyl-D-alanine <=> ADP + Orthophosphate + UDP-N-acetylmuramoyl-L-alanyl-D-glutamyl-6-carboxy-L-lysyl-D-alanyl-D-alanine (R04617, EC 6.3.2.10). Catalysed by UDP-N-acetylmuramoyl-tripeptide--D-alanyl-D-alanine ligase: murF.
  UDP-N-acetylmuramoyl-L-alanyl-D-glutamyl-6-carboxy-L-lysyl-D-alanyl-D-alanine + di-trans,poly-cis-Undecaprenyl phosphate => Undecaprenyl-diphospho-N-acetylmuramoyl-L-alanyl-D-glutamyl-meso-2,6-diaminopimeloyl-D-alanyl-D-alanine. UDP-N-acetylmuramoyl-L-alanyl-D-glutamyl-6-carboxy-L-lysyl-D-alanyl-D-alanine + di-trans,poly-cis-Undecaprenyl phosphate <=> UMP + Undecaprenyl-diphospho-N-acetylmuramoyl-L-alanyl-D-glutamyl-meso-2,6-diaminopimeloyl-D-alanyl-D-alanine (R05630, EC 2.7.8.13). Catalysed by phospho-N-acetylmuramoyl-pentapeptide-transferase: mraY.
  Undecaprenyl-diphospho-N-acetylmuramoyl-L-alanyl-D-glutamyl-meso-2,6-diaminopimeloyl-D-alanyl-D-alanine => Undecaprenyl-diphospho-N-acetylmuramoyl-(N-acetylglucosamine)-L-alanyl-D-glutamyl-meso-2,6-diaminopimeloyl-D-alanyl-D-alanine. Undecaprenyl-diphospho-N-acetylmuramoyl-L-alanyl-D-glutamyl-meso-2,6-diaminopimeloyl-D-alanyl-D-alanine + UDP-N-acetyl-alpha-D-glucosamine <=> Undecaprenyl-diphospho-N-acetylmuramoyl-(N-acetylglucosamine)-L-alanyl-D-glutamyl-meso-2,6-diaminopimeloyl-D-alanyl-D-alanine + UDP (R05032, EC 2.4.1.227). Catalysed by UDP-N-acetylglucosamine--N-acetylmuramyl-(pentapeptide) pyrophosphoryl-undecaprenol N-acetylglucosamine transferase: murG.
  UDP-N-acetyl-3-(1-carboxyvinyl)-D-glucosamine => UDP-N-acetylmuramate. UDP-N-acetylmuramate + NADP+ <=> UDP-N-acetyl-3-(1-carboxyvinyl)-D-glucosamine + NADPH + H+ (R03192, EC 1.3.1.98). Catalysed by UDP-N-acetylmuramate dehydrogenase: murB.
  D-Alanine <=> D-Alanyl-D-alanine. ATP + 2 D-Alanine <=> ADP + Orthophosphate + D-Alanyl-D-alanine (R01150, EC 6.3.2.4). Catalysed by D-alanine-D-alanine ligase: X996_1111.
  trans,trans-Farnesyl diphosphate => di-trans,poly-cis-Undecaprenyl diphosphate. trans,trans-Farnesyl diphosphate + 8 Isopentenyl diphosphate <=> di-trans,poly-cis-Undecaprenyl diphosphate + 8 Diphosphate (R06447, EC 2.5.1.31). Catalysed by undecaprenyl diphosphate synthase: uppS (X996_2015).
  di-trans,poly-cis-Undecaprenyl diphosphate => di-trans,poly-cis-Undecaprenyl phosphate. di-trans,poly-cis-Undecaprenyl diphosphate + H2O <=> di-trans,poly-cis-Undecaprenyl phosphate + Orthophosphate (R05627, EC 3.6.1.27). Catalysed by undecaprenyl-diphosphatase: uppP (X996_1517), X996_2818; undecaprenyl-diphosphatase: X996_5123.

## Other genes on the map
  mtgA (X996_1180): monofunctional biosynthetic peptidoglycan transglycosylase [K03814; EC 2.4.99.28]
  X996_946: penicillin-binding , 1A family protein [K05366; EC 2.4.99.28, 3.4.16.4]
  X996_2072: penicillin-binding , 1A family protein [K05366; EC 2.4.99.28, 3.4.16.4]
  X996_4886: penicillin-binding , 1A family protein [K05366; EC 2.4.99.28, 3.4.16.4]
  X996_5192: penicillin binding transpeptidase domain protein [K05366; EC 2.4.99.28, 3.4.16.4]
  pbpC (X996_4049): penicillin-binding protein 1C [K05367; EC 2.4.99.28]
  mrdA (X996_529): penicillin-binding protein 2 [K05515; EC 3.4.16.4]
  X996_1103: penicillin binding transpeptidase domain protein [K03587; EC 3.4.16.4]
  X996_4420: penicillin binding transpeptidase domain protein [K03587; EC 3.4.16.4]
  X996_4441: penicillin binding transpeptidase domain protein [K03587; EC 3.4.16.4]
  X996_270: D-alanyl-D-alanine carboxypeptidase family protein [K07258; EC 3.4.16.4]
  X996_4440: D-alanyl-D-alanine carboxypeptidase family protein [K07258; EC 3.4.16.4]
  dacB (X996_3397): D-alanyl-D-alanine carboxypeptidase/D-alanyl-D-alanine-endopeptidase [K07259; EC 3.4.16.4, 3.4.21.-]
